One subsystem of KBase model GCF_001878675.1, a genome-scale metabolic model of Virgibacillus halodenitrificans: 4 reactions and 5 genes.
The model file names no subsystems; reactions are grouped by the subsystem or pathway that their identifiers have in BiGG, VMH, KEGG or MetaCyc, so a group may be only a fragment of its pathway.

- H2O + LACT <-> D-Glucose + Galactose in the cytosol. Lactose galactohydrolase (EC 3.2.1.108, 3.2.1.23), encoded by BME96_RS15770.
- Acetyl-CoA + Maltose -> CoA + Acetyl-maltose in the cytosol. Acetyl-CoA:maltose O-acetyltransferase (EC 2.3.1.79), encoded by BME96_RS06105.
- NAD + D-mannitol-1-phosphate <-> NADH + H+ + D-fructose-6-phosphate in the cytosol. D-Mannitol-1-phosphate:NAD+ 5-oxidoreductase (EC 1.1.1.17), encoded by BME96_RS16490.
- H2O + Arbutin-6P <-> D-glucose-6-phosphate + Quinol in the cytosol. Arbutin 6-phosphate glucohydrolase (EC 3.2.1.86), encoded by BME96_RS16760 and BME96_RS18735.

Genes: BME96_RS15770, BME96_RS06105, BME96_RS16490, BME96_RS16760, BME96_RS18735

Subsystem: Alternate Carbon Metabolism